A KEGG organism pathway
Organism: Rhodococcus sp. H-CA8f (Prokaryotes > Bacteria > Actinomycetota > Rhodococcus)
The steps and any description are KEGG's general ones. This genome's genes are matched to them by orthology.
Only part of this genome's gene assignments is listed here.

Reactions:
dTDP-glucose => dTDP-4-oxo-6-deoxy-D-glucose. dTDP-glucose <=> dTDP-4-oxo-6-deoxy-D-glucose + H2O (R06513, EC 4.2.1.46). Catalysed by dTDP-glucose 4,6-dehydratase: rfbB (CPI83_27645).

The pathway described above: Biosynthesis of vancomycin group antibiotics - Rhodococcus sp. H-CA8f
KEGG pathway rhoh01055
Class: Metabolism > Metabolism of terpenoids and polyketides
